Benzoate degradation in Nostoc punctiforme (strain ATCC 29133 / PCC 73102)
Subsystem of Path2Models BMID000000140371, a genome-scale metabolic model of Nostoc punctiforme (strain ATCC 29133 / PCC 73102). It holds 11 reactions and 11 genes.
The model assigns no subsystems; reactions are grouped by the KEGG pathway of their KEGG reaction, so a group may be only a fragment of its pathway. Arrows are two-way because the pipeline did not curate directions.

- H(+) + acetoacetyl-CoA(4-) + NADPH ⇌ (S)-3-hydroxybutanoyl-CoA(4-) + NADP(+) in the intracellular. (S)-3-Hydroxybutanoyl-CoA:NADP+ oxidoreductase (EC 1.1.1.157, 1.1.1.35), encoded by Npun_R3442.
- H2O + crotonoyl-CoA(4-) ⇌ (S)-3-hydroxybutanoyl-CoA(4-) in the intracellular. (S)-3-Hydroxybutanoyl-CoA hydro-lyase (EC 4.2.1.-, 4.2.1.116, 4.2.1.17, 4.2.1.55), no gene assigned.
- H(+) + maleylacetate + NADPH ⇌ NADP(+) + 3-oxoadipate in the intracellular. 3-oxoadipate:NADP+ oxidoreductase (EC 1.3.1.32), encoded by MetaCyc_GJNP_5170_MONOMER.
- H2O + 5-oxo-4,5-dihydro-2-furylacetate ⇌ H(+) + 3-oxoadipate in the intracellular. 4-carboxymethylbut-3-en-4-olide enol-lactonohydrolase (EC 3.1.1.24), no gene assigned.
- H(+) + NADH(2-) + acetyl-CoA(4-) ⇌ CoA + acetaldehyde + NAD(+) in the intracellular. acetaldehyde:NAD+ oxidoreductase (CoA-acetylating) (EC 1.2.1.10), encoded by Npun_F2137 or MetaCyc_GJNP_2074_MONOMER.
- H(+) + 3-carboxy-cis,cis-muconate(3-) ⇌ 2-(carboxylatomethyl)-5-oxo-2,5-dihydro-2-furoate(2-) in the intracellular. 2-Carboxy-2,5-dihydro-5-oxofuran-2-acetate lyase (decyclizing) (EC 5.5.1.2), encoded by MetaCyc_GJNP_2432_MONOMER.
- H(+) + 2-(carboxylatomethyl)-5-oxo-2,5-dihydro-2-furoate(2-) ⇌ CO(2) + 5-oxo-4,5-dihydro-2-furylacetate in the intracellular. 4-Carboxymuconolactone carboxy-lyase (EC 4.1.1.44), encoded by Npun_R0573 or MetaCyc_GJNP_559_MONOMER or MetaCyc_GJNP_563_MONOMER.
- 5-oxo-2,5-dihydro-2-furylacetate ⇌ 5-oxo-4,5-dihydro-2-furylacetate in the intracellular. 5-oxo-2,5-dihydrofuran-2-acetate delta3-delat2-isomerase (EC 5.3.3.4), encoded by Npun_R3133.
- 2 H(+) + 3-carboxy-cis,cis-muconate(3-) ⇌ 3,4-dihydroxybenzoate + dioxygen in the intracellular. Protocatechuate:oxygen 3,4-oxidoreductase (decyclizing) (EC 1.13.11.3), no gene assigned.
- H(+) + cis,cis-muconate ⇌ 5-oxo-2,5-dihydro-2-furylacetate in the intracellular. 2,5-Dihydro-5-oxofuran-2-acetate lyase (decyclizing) (EC 5.5.1.1), encoded by MetaCyc_GJNP_6327_MONOMER.
- 2-Hydroxymuconate semialdehyde + H2O ⇌ H(+) + formate + 2-Hydroxy-2,4-pentadienoate in the intracellular. 2-hydroxymuconate-semialdehyde formylhydrolase (EC 3.7.1.9), encoded by MetaCyc_GJNP_1928_MONOMER.